One subsystem of Alcanivorax-pacificus (paromita98/RECONSTRUCTION-OF-GENOME-SCALE-METABOLIC-MODEL), a genome-scale metabolic model of Isoalcanivorax pacificus: 3 reactions.

1. Cysteine hydrogen-sulfide-lyase (adding HCN), EC 4.4.1.9
   HCN + Cysteine <-> H+ + H2S + L-3-Cyanoalanine  (cytosol)

2. L-cysteine hydrogen-sulfide-lyase (adding HCN), EC 4.4.1.9
   L-Cysteine + HCN -> H+ + H2S + L-3-Cyanoalanine  (cytosol)

3. Cysteine hydrogen-sulfide-lyase (adding HCN), EC 4.4.1.9
   HCN + D-Cysteine -> H+ + H2S + L-3-Cyanoalanine  (cytosol)

Subsystem: cyanide degradation